One subsystem of AGORA2 Escherichia coli P0301867 11, a genome-scale metabolic model of Escherichia coli P0301867 11, version 2.01: 77 reactions and 46 genes.

1. 2,3-Cyclic UMP 3-nucleotidohydrolase, EC 3.1.4.16
   2,3-cyclic UMP(1-) + H2O => 3-UMP(2-) + H+  (cytosol)
   Genes: ECP030186711_RS23860

2. 2,3-Cyclic CMP 3-nucleotidohydrolase, EC 3.1.4.16
   2,3-Cyclic CMP + H2O => 3-cmp + H+  (cytosol)
   Genes: ECP030186711_RS23860

3. 2,3-Cyclic AMP 3-nucleotidohydrolase, EC 3.1.4.16
   2,3-Cyclic AMP + H2O => 3-AMP(2-) + H+  (cytosol)
   Genes: ECP030186711_RS23860

4. 2,3-Cyclic GMP 3-nucleotidohydrolase, EC 3.1.4.16
   2,3-Cyclic GMP + H2O => 3-GMP + H+  (cytosol)
   Genes: ECP030186711_RS23860

5. Adenylate Kinase, EC 2.7.4.3
   AMP + ATP <=> 2 ADP  (cytosol)
   Genes: 1116072.3.609_17.peg

6. adenylate kinase (Inorganic triphosphate), EC 2.7.4.3
   AMP + triphosphate(5-) <=> ADP + Diphosphate  (cytosol)
   Genes: ECP030186711_RS03060

7. Adentylate Kinase (GTP), EC 2.7.4.10, 2.7.4.4
   AMP + GTP <=> ADP + GDP  (cytosol)
   Genes: 1116072.3.609_17.peg

8. Adenylate Cyclase, EC 4.6.1.1
   ATP => 3,5-cyclic AMP(1-) + Diphosphate  (cytosol)
   Genes: (ECP030186711_RS17305 or ECP030186711_RS21450) or (ECP030186711_RS17305 or ECP030186711_RS21450)

9. ADPribose Diphosphatase, EC 3.6.1.13
   ADPribose + H2O => AMP + 2 H+ + alpha-D-Ribose 5-phosphate  (cytosol)
   Genes: ECP030186711_RS17200

10. AMP nucleosidase, EC 3.2.2.4
   AMP + H2O => Adenine + alpha-D-Ribose 5-phosphate  (cytosol)
   Genes: ECP030186711_RS11240

11. adenine deaminase, EC 3.5.4.2
   Adenine + H2O + H+ => Hypoxanthine + Ammonium  (cytosol)
   Genes: ECP030186711_RS20735

12. hypoxanthine dehydrogenase, EC 1.17.1.4
   H2O + Hypoxanthine + NAD+ => H+ + NADH + Xanthine  (cytosol)
   Genes: ECP030186711_RS15800 or ECP030186711_RS15805

13. Purine-Nucleoside Phosphorylase (Xanthosine), EC 2.4.2.-, 2.4.2.1
   phosphate + xanthosine <=> alpha-D-Ribose 1-phosphate + Xanthine  (cytosol)
   Genes: ECP030186711_RS00215

14. Purine-Nucleoside Phosphorylase (Adenosine), EC 2.4.2.1
   Adenosine + phosphate <=> Adenine + alpha-D-Ribose 1-phosphate  (cytosol)
   Genes: ECP030186711_RS00215

15. Ap4A hydrolase, EC 3.6.1.41
   P(1),P(4)-bis(5-adenosyl) tetraphosphate(4-) + H2O => 2 ADP + 2 H+  (cytosol)
   Genes: ECP030186711_RS00595

16. 3, 5-Bisphosphate Nucleotidase, EC 3.1.3.7, 3.1.3.97
   H2O + adenosine 3,5-bismonophosphate(4-) => AMP + phosphate  (cytosol)
   Genes: ECP030186711_RS23865

17. ATPcytidine 5-Phosphotransferase, EC 2.7.1.213, 2.7.1.48
   ATP + Cytidine => ADP + CMP + H+  (cytosol)
   Genes: ECP030186711_RS11690

18. cytidine kinase (GTP), EC 2.7.1.213, 2.7.1.48
   Cytidine + GTP => CMP + GDP + H+  (cytosol)
   Genes: ECP030186711_RS11690

19. Cytidylate Kinase (CMP), EC 2.7.4.14, 2.7.4.25
   ATP + CMP <=> ADP + CDP  (cytosol)
   Genes: ECP030186711_RS05635

20. adenylate kinase (CTP)
   AMP + CTP <=> ADP + CDP  (cytosol)
   Genes: 1116072.3.609_17.peg

21. Nucleoside-Diphosphate Kinase (ATP:CDP), EC 2.7.4.6
   ATP + CDP <=> ADP + CTP  (cytosol)
   Genes: ECP030186711_RS13945

22. dCTP deaminase, EC 3.5.4.13
   CTP + H2O + H+ => Ammonium + UTP  (cytosol)
   Genes: ECP030186711_RS11685

23. CTP Synthase (NH3), EC 6.3.4.2
   ATP + Ammonium + UTP => ADP + CTP + 2 H+ + phosphate  (cytosol)
   Genes: ECP030186711_RS15285

24. ribonucleoside-triphosphate reductase (CTP), EC 1.17.4.2
   CTP + Reduced thioredoxin => dCTP + H2O + Oxidized thioredoxin  (cytosol)
   Genes: ECP030186711_RS23975

25. adenylate kinase (dCTP)
   AMP + dCTP <=> ADP + dCDP  (cytosol)
   Genes: 1116072.3.609_17.peg

26. Cytidylate Kinase (dCMP), EC 2.7.4.13, 2.7.4.14, 2.7.4.25
   ATP + dCMP <=> ADP + dCDP  (cytosol)
   Genes: ECP030186711_RS05635

27. Nucleoside-Diphosphate Kinase (ATP:dCDP), EC 2.7.4.6
   ATP + dCDP <=> ADP + dCTP  (cytosol)
   Genes: ECP030186711_RS13945

28. dCTP deaminase, EC 3.5.4.13
   dCTP + H2O + H+ => dUTP + Ammonium  (cytosol)
   Genes: ECP030186711_RS11685

29. adenylate kinase (dUTP)
   AMP + dUTP <=> ADP + dUDP  (cytosol)
   Genes: 1116072.3.609_17.peg

30. Nucleoside-Diphosphate Kinase (ATP:dUDP), EC 2.7.4.6
   ATP + dUDP <=> ADP + dUTP  (cytosol)
   Genes: ECP030186711_RS13945

31. UTPcytidine 5-phosphotransferase, EC 2.7.1.48
   Cytidine + UTP => CMP + H+ + UDP  (cytosol)
   Genes: ECP030186711_RS11690

32. Nucleoside-Diphosphate Kinase (ATP:UDP), EC 2.7.4.6
   ATP + UDP <=> ADP + UTP  (cytosol)
   Genes: 1116072.3.2763_16.peg

33. ribonucleoside-triphosphate reductase (UTP), EC 1.17.4.2
   Reduced thioredoxin + UTP => dUTP + H2O + Oxidized thioredoxin  (cytosol)
   Genes: ECP030186711_RS23975

34. Uridine triphosphate:AMP phosphotransferase, EC 2.7.4.10
   AMP + UTP <=> ADP + UDP  (cytosol)
   Genes: 1116072.3.609_17.peg

35. Ribonucleoside-Diphosphate Reductase (CDP), EC 1.17.4.1
   CDP + Reduced thioredoxin => dCDP + H2O + Oxidized thioredoxin  (cytosol)
   Genes: ECP030186711_RS12645 or (ECP030186711_RS14705 and ECP030186711_RS14695 and ECP030186711_RS14700) or ECP030186711_RS12640

36. Deoxyguanylate Kinase (dGMP:ATP), EC 2.7.4.12, 2.7.4.13, 2.7.4.8
   ATP + dGMP <=> ADP + dGDP  (cytosol)
   Genes: ECP030186711_RS20455 or ECP030186711_RS23100

37. adenylate kinase (dGTP)
   AMP + dGTP <=> ADP + dGDP  (cytosol)
   Genes: 1116072.3.609_17.peg

38. Nucleoside-Diphosphate Kinase (ATP:dGDP), EC 2.7.4.6
   ATP + dGDP <=> ADP + dGTP  (cytosol)
   Genes: ECP030186711_RS13945

39. Deoxyuridine Kinase (ATP:Deoxyuridine), EC 2.7.1.145, 2.7.1.21
   ATP + Deoxyuridine => ADP + dUMP + H+  (cytosol)
   Genes: ECP030186711_RS07210

40. Thymidylate Synthase, EC 2.1.1.45
   dUMP + 5,10-Methylenetetrahydrofolate => 7,8-Dihydrofolate + dTMP  (cytosol)
   Genes: 1116072.3.3073_20.peg

41. DTMP Kinase, EC 2.7.4.12, 2.7.4.13, 2.7.4.9
   ATP + dTMP => ADP + dTDP  (cytosol)
   Genes: ECP030186711_RS06630

42. adenylate kinase (dTTP)
   AMP + dTTP <=> ADP + dTDP  (cytosol)
   Genes: 1116072.3.609_17.peg

43. Nucleoside-Diphosphate Kinase (ATP:dTDP), EC 2.7.4.6
   ATP + dTDP <=> ADP + dTTP  (cytosol)
   Genes: ECP030186711_RS13945

44. Deoxyuridine Phosphorylase, EC 2.4.2.1, 2.4.2.2, 2.4.2.3, 2.4.2.4
   Deoxyuridine + phosphate <=> 2-Deoxy-D-ribose 1-phosphate + uracil  (cytosol)
   Genes: ECP030186711_RS00215

45. guanosine-5-triphosphate,3-diphosphate diphosphatase, EC 3.6.1.40
   Guanosine 3-diphosphate 5-triphosphate + H2O => H+ + phosphate + Guanosine 3,5-bis(diphosphate)  (cytosol)
   Genes: ECP030186711_RS21305

46. guanosine-3,5-bis(diphosphate) 3-diphosphatase, EC 3.1.7.2
   H2O + Guanosine 3,5-bis(diphosphate) => GDP + Diphosphate  (cytosol)
   Genes: ECP030186711_RS15305 or ECP030186711_RS20465

47. Inosine hydrolase, EC 3.2.2.8
   H2O + Inosine => Hypoxanthine + D-ribose  (cytosol)
   Genes: ECP030186711_RS00485 or ECP030186711_RS12175

48. Nucleoside-Diphosphate Kinase (ATP:GDP), EC 2.7.4.6
   ATP + GDP <=> ADP + GTP  (cytosol)
   Genes: ECP030186711_RS13945

49. 5-Nucleotidase (dAMP), EC 3.1.3.5, 3.1.3.89
   dAMP(2-) + H2O => 2-deoxyadenosine + phosphate  (cytosol)
   Genes: ECP030186711_RS03090

50. Deoxyadenosine Deaminase, EC 3.5.4.4
   2-deoxyadenosine + H2O + H+ => Deoxyinosine + Ammonium  (cytosol)
   Genes: ECP030186711_RS09335

51. 5-Nucleotidase (AMP), EC 3.1.3.5
   AMP + H2O => Adenosine + phosphate  (cytosol)
   Genes: ECP030186711_RS03090

52. 5-Nucleotidase (dGMP), EC 3.1.3.5, 3.1.3.89
   dGMP + H2O => Deoxyguanosine + phosphate  (cytosol)
   Genes: ECP030186711_RS03090

53. Ribonucleoside-Diphosphate Reductase (ADP), EC 1.17.4.1
   ADP + Reduced thioredoxin => dADP + H2O + Oxidized thioredoxin  (cytosol)
   Genes: ECP030186711_RS12645 or (ECP030186711_RS14695 and ECP030186711_RS14700 and ECP030186711_RS14705) or ECP030186711_RS12640

54. adenylate kinase (dATP)
   AMP + dATP <=> ADP + dADP  (cytosol)
   Genes: 1116072.3.609_17.peg

55. guanylate kinase (GMPdATP), EC 2.7.4.8
   dATP + GMP <=> dADP + GDP  (cytosol)
   Genes: ECP030186711_RS23100 or ECP030186711_RS20455

56. Nucleoside-Diphosphate Kinase (ATP:dADP), EC 2.7.4.6
   ATP + dADP <=> ADP + dATP  (cytosol)
   Genes: ECP030186711_RS13945

57. ATP:AMP Phosphotransferase Ec:2.7.4.11
   ATP + dAMP(2-) <=> ADP + dADP  (cytosol)
   Genes: ECP030186711_RS03060

58. Ribonucleoside-Diphosphate Reductase (GDP), EC 1.17.4.1
   GDP + Reduced thioredoxin => dGDP + H2O + Oxidized thioredoxin  (cytosol)
   Genes: ECP030186711_RS12645 or (ECP030186711_RS14705 and ECP030186711_RS14695 and ECP030186711_RS14700) or ECP030186711_RS12640

59. Ribonucleoside-Diphosphate Reductase (UDP), EC 1.17.4.1
   Reduced thioredoxin + UDP => dUDP + H2O + Oxidized thioredoxin  (cytosol)
   Genes: ECP030186711_RS12645 or (ECP030186711_RS14705 and ECP030186711_RS14695 and ECP030186711_RS14700) or ECP030186711_RS12640

60. ribonucleoside-triphosphate reductase (ATP), EC 1.17.4.2
   ATP + Reduced thioredoxin => dATP + H2O + Oxidized thioredoxin  (cytosol)
   Genes: ECP030186711_RS23975

61. ribonucleoside-triphosphate reductase (GTP), EC 1.17.4.2
   GTP + Reduced thioredoxin => dGTP + H2O + Oxidized thioredoxin  (cytosol)
   Genes: ECP030186711_RS23975

62. Sulfate Adenylyltransferase, EC 2.7.7.4
   ATP + H+ + sulfate => 5-adenylyl sulfate(2-) + Diphosphate  (cytosol)
   Genes: 1116072.3.2987_9.peg or 1116072.3.2988_10.peg

63. Adenylyl-Sulfate Kinase, EC 2.7.1.25
   5-adenylyl sulfate(2-) + ATP => ADP + H+ + Phosphoadenosine phosphosulfate  (cytosol)
   Genes: 1116072.3.2986.peg

64. Thymidine Kinase (ATP:Thymidine), EC 2.7.1.145, 2.7.1.21
   ATP + Thymidine => ADP + dTMP + H+  (cytosol)
   Genes: ECP030186711_RS07210

65. uridylate kinase (UMP), EC 2.7.4.22
   ATP + UMP => ADP + UDP  (cytosol)
   Genes: 1116072.3.234_15.peg

66. Adenylosuccinate Synthase, EC 6.3.4.4
   L-aspartate + GTP + IMP => N6-(1,2-Dicarboxyethyl)-AMP + GDP + 2 H+ + phosphate  (cytosol)
   Genes: 1116072.3.4698.peg

67. ITPcytidine 5-phosphotransferase, EC 2.7.4.14
   Cytidine + ITP(3-) => CMP + H+ + IDP(3-)  (cytosol)
   Genes: ECP030186711_RS05635

68. Nucleoside-Diphosphate Kinase (ATP:IDP), EC 2.7.4.6
   ATP + IDP(3-) <=> ADP + ITP(3-)  (cytosol)
   Genes: ECP030186711_RS13945

69. Guanylate Kinase (GMP:ATP), EC 2.7.4.8
   ATP + GMP <=> ADP + GDP  (cytosol)
   Genes: ECP030186711_RS20455 or ECP030186711_RS23100

70. GMP Reductase, EC 1.7.1.7
   GMP + 2 H+ + NADPH => IMP + NADP+ + Ammonium  (cytosol)
   Genes: 1116072.3.165.peg

71. IMP Dehydrogenase, EC 1.1.1.205
   H2O + IMP + NAD+ => H+ + NADH + Xanthosine 5-phosphate  (cytosol)
   Genes: 1116072.3.2751_19.peg

72. GMP Synthase, EC 6.3.5.2
   ATP + L-glutamine + H2O + Xanthosine 5-phosphate => AMP + L-glutamate + GMP + 2 H+ + Diphosphate  (cytosol)
   Genes: 1116072.3.2752_17.peg

73. 5-Nucleotidase (GMP), EC 3.1.3.5
   GMP + H2O => Guanosine + phosphate  (cytosol)
   Genes: ECP030186711_RS03090

74. Guanosine ribohydrolase, EC 3.2.2.1
   Guanosine + H2O => Guanine + D-ribose  (cytosol)
   Genes: ECP030186711_RS00485 or ECP030186711_RS12175

75. guanosine kinase, EC 2.7.1.73
   ATP + Guanosine => ADP + GMP + H+  (cytosol)
   Genes: ECP030186711_RS03075

76. 5-Nucleotidase (XMP), EC 3.1.3.5
   H2O + Xanthosine 5-phosphate => phosphate + xanthosine  (cytosol)
   Genes: ECP030186711_RS03090

77. Xanthosine hydrolase, EC 3.2.2.8
   H2O + xanthosine => D-ribose + Xanthine  (cytosol)
   Genes: ECP030186711_RS12175 or ECP030186711_RS00485

Genes: ECP030186711_RS23860, ECP030186711_RS20735, 1116072.3.609_17.peg, ECP030186711_RS03060, ECP030186711_RS17305, ECP030186711_RS21450, ECP030186711_RS17200, 1116072.3.2986.peg, 1116072.3.4698.peg, ECP030186711_RS11240, ECP030186711_RS00595, ECP030186711_RS23865, ECP030186711_RS15285, ECP030186711_RS11690, ECP030186711_RS05635, ECP030186711_RS09335, ECP030186711_RS11685, ECP030186711_RS20455, ECP030186711_RS23100, ECP030186711_RS06630, ECP030186711_RS07210, ECP030186711_RS00215, 1116072.3.165.peg, 1116072.3.2752_17.peg, ECP030186711_RS00485, ECP030186711_RS12175, ECP030186711_RS03075, ECP030186711_RS21305, ECP030186711_RS15800, ECP030186711_RS15805, 1116072.3.2751_19.peg, ECP030186711_RS13945, 1116072.3.2763_16.peg, ECP030186711_RS03090, ECP030186711_RS15305, ECP030186711_RS20465, ECP030186711_RS12645, ECP030186711_RS14695, ECP030186711_RS14700, ECP030186711_RS14705, ECP030186711_RS12640, ECP030186711_RS23975, 1116072.3.2987_9.peg, 1116072.3.2988_10.peg, 1116072.3.3073_20.peg, 1116072.3.234_15.peg

Subsystem: Nucleotide interconversion